One subsystem of AGORA2 Clostridium sp KLE 1755, a genome-scale metabolic model of Clostridium sp KLE 1755, version 2.01: 6 reactions and 9 genes.

1. glyoxalate carboligase, EC 4.1.1.47
   2 glyoxylate + H+ => 2-Hydroxy-3-oxopropanoate + CO2  (cytosol)
   Genes: HMPREF1548_RS19865
   MetaNetX MNXR2736

2. tartronate semialdehyde reductase irreversible
   2-Hydroxy-3-oxopropanoate + H+ + NADH => D-glycerate + NAD+  (cytosol)
   Genes: HMPREF1548_RS19925 or HMPREF1548_RS28495

3. tartronate semialdehyde reductase, NADP, EC 1.1.1.60
   2-Hydroxy-3-oxopropanoate + H+ + NADPH <=> D-glycerate + NADP+  (cytosol)
   Genes: HMPREF1548_RS28495 or HMPREF1548_RS19925
   MetaNetX MNXR6034

4. Glyoxylate Oxidase
   glyoxylate + H2O + NAD+ => 2 H+ + NADH + oxalate(2-)  (cytosol)
   Genes: HMPREF1548_RS19370
   MetaNetX MNXR100304

5. Phosphoglycolate Phosphatase, EC 3.1.3.18
   2-phosphonatoglycolate(3-) + H2O => glycolate + phosphate  (cytosol)
   Genes: HMPREF1548_RS02350 or HMPREF1548_RS19960 or HMPREF1548_RS19955
   MetaNetX MNXR4193

6. L(+)-tartrate dehydratase, EC 4.2.1.32
   L-tartrate => H2O + Oxaloacetate  (cytosol)
   Genes: HMPREF1548_RS11345 or HMPREF1548_RS11340
   MetaNetX MNXR8544

Subsystem: Glyoxylate and dicarboxylate metabolism